indole-3-acetate biosynthesis VI (bacteria) in an organism or community that the file does not name
Subsystem of GCA_000742135.1 (dienerlab/2026_strain_course), a genome-scale metabolic model of an organism or community that the file does not name. It holds 11 reactions and 4 genes.

1. L-Aspartate:2-oxoglutarate aminotransferase, EC 2.6.1.1, 2.6.1.57, 2.6.1.27
   2-Oxoglutarate + L-Aspartate <-> L-Glutamate + Oxaloacetate  (cytosol)
   Genes: KN046818_1_1434 or KN046818_1_1878 or KN046818_1_301 or KN046818_1_4754

2. L-Tryptophan:2-oxoglutarate aminotransferase, EC 2.6.1.1, 2.6.1.57, 2.6.1.27
   2-Oxoglutarate + L-Tryptophan <-> L-Glutamate + Indolepyruvate  (cytosol)
   Genes: KN046818_1_1434 or KN046818_1_1878 or KN046818_1_301 or KN046818_1_4754

3. L-Phenylalanine:2-oxoglutarate aminotransferase, EC 2.6.1.1, 2.6.1.57, 2.6.1.27
   2-Oxoglutarate + L-Phenylalanine <-> L-Glutamate + Phenylpyruvate  (cytosol)
   Genes: KN046818_1_1434 or KN046818_1_1878 or KN046818_1_301 or KN046818_1_4754

4. L-Tyrosine:2-oxoglutarate aminotransferase, EC 2.6.1.1, 2.6.1.57, 2.6.1.27
   2-Oxoglutarate + L-Tyrosine <-> L-Glutamate + p-hydroxyphenylpyruvate  (cytosol)
   Genes: KN046818_1_1434 or KN046818_1_1878 or KN046818_1_301 or KN046818_1_4754

5. L-Cysteine:2-oxoglutarate aminotransferase, EC 2.6.1.1, 2.6.1.57, 2.6.1.27
   2-Oxoglutarate + L-Cysteine <-> L-Glutamate + Mercaptopyruvate  (cytosol)
   Genes: KN046818_1_1434 or KN046818_1_1878 or KN046818_1_301 or KN046818_1_4754

6. L-Cysteate:2-oxoglutarate aminotransferase, EC 2.6.1.1, 2.6.1.57, 2.6.1.27
   2-Oxoglutarate + L-Cysteate <-> L-Glutamate + 3-Sulfopyruvate  (cytosol)
   Genes: KN046818_1_1434 or KN046818_1_1878 or KN046818_1_301 or KN046818_1_4754

7. 3-Sulfino-L-alanine:2-oxoglutarate aminotransferase, EC 2.6.1.1, 2.6.1.57, 2.6.1.27
   2-Oxoglutarate + 3-Sulfinoalanine <-> L-Glutamate + 3-Sulfinopyruvate  (cytosol)
   Genes: KN046818_1_1434 or KN046818_1_1878 or KN046818_1_301 or KN046818_1_4754

8. 5-Hydroxy-L-tryptophan:2-oxoglutarate aminotransferase, EC 2.6.1.1, 2.6.1.57, 2.6.1.27
   2-Oxoglutarate + 5-Hydroxy-L-tryptophan <-> L-Glutamate + 5-Hydroxyindolepyruvate  (cytosol)
   Genes: KN046818_1_1434 or KN046818_1_1878 or KN046818_1_301 or KN046818_1_4754

9. L-erythro-4-Hydroxyglutamate:2-oxoglutarate aminotransferase, EC 2.6.1.1, 2.6.1.57, 2.6.1.27
   2-Oxoglutarate + (2S,4R)-2-amino-4-hydroxypentanedioate <-> L-Glutamate + (2R)-2-hydroxy-4-oxopentanedioate  (cytosol)
   Genes: KN046818_1_1434 or KN046818_1_1878 or KN046818_1_301 or KN046818_1_4754

10. 3-(indol-3-yl)pyruvate carboxy-lyase [(2-indol-3-yl)acetaldehyde-forming], EC 4.1.1.74
   H+ + Indolepyruvate -> CO2 + Indoleacetaldehyde  (cytosol)

11. indole-3-acetaldehyde:oxygen oxidoreductase, EC 1.2.3.7
   H2O + O2 + Indoleacetaldehyde -> H+ + H2O2 + Indoleacetate  (cytosol)